One subsystem of Listeria_grayi_DSM_20601 (opencobra/cobratoolbox), a genome-scale metabolic model of Listeria grayi DSM 20601: 25 reactions and 15 genes.

reaction | equation | compartment | EC | gene rule | PMID
Carbamoyl-Phosphate Synthase (Glutamine-Hydrolysing) | 2 ATP + L-glutamine + H2O + Bicarbonate → 2 ADP + Carbamoyl phosphate + L-glutamate(1-) + 2 H+ + phosphate | cytosol | 6.3.5.5 | 525367.9.peg.1057 and 525367.9.peg.1058 | -
aspartate carbamoyltransferase | L-aspartate(1-) + Carbamoyl phosphate → N-Carbamoyl-L-aspartate + H+ + phosphate | cytosol | 2.1.3.2 | 525367.9.peg.1055 | -
Dihydroorotase | (S)-dihydroorotate + H2O ⇌ N-Carbamoyl-L-aspartate + H+ | cytosol | 3.5.2.3 | 525367.9.peg.1056 | -
CTP Synthase (Glutamine) | ATP + L-glutamine + H2O + UTP → ADP + CTP + L-glutamate(1-) + 2 H+ + phosphate | cytosol | 6.3.4.2 | 525367.9.peg.2158 | -
dihydoorotic acid dehydrogenase (quinone8) | (S)-dihydroorotate + Ubiquinone-8 → Orotate + Ubiquinol-8 | cytosol | - | 525367.9.peg.1059 and 525367.9.peg.1060 | -
Orotidine-5-phosphate pyrophosphate phosphoribosyltransferase | Orotate + 5-Phospho-alpha-D-ribose 1-diphosphate → Orotidine 5-phosphate + Diphosphate | cytosol | - | 525367.9.peg.1062 | -
Orotidine-5-Phosphate Decarboxylase | H+ + Orotidine 5-phosphate → CO2 + UMP | cytosol | 4.1.1.23 | 525367.9.peg.1061 | -
dihydroorotic acid (menaquinone-8) | (S)-dihydroorotate + Menaquinone 8 → Menaquinol 8 + Orotate | cytosol | - | 525367.9.peg.1059 and 525367.9.peg.1060 | -
Fumarate dependent DHORD | (S)-dihydroorotate + Fumarate → Orotate + Succinate | cytosol | 1.3.98.1 | - | -
(S)-Dihydroorotateoxygen oxidoreductase | (S)-dihydroorotate + O2 → Hydrogen peroxide + Orotate | cytosol | 1.3.99.11 | 525367.9.peg.1059 and 525367.9.peg.1060 | -
Uridine Kinase (ATP:Uridine) | ATP + Uridine → ADP + H+ + UMP | cytosol | 2.7.1.213, 2.7.1.48 | 525367.9.peg.404 | -
cytidine kinase (dCTP:Cytidine) | Cytidine + dCTP → CMP + dCDP + H+ | cytosol | - | 525367.9.peg.404 | -
cytidine kinase (dUTP:Cytidine) | Cytidine + dUTP → CMP + dUDP + H+ | cytosol | - | 525367.9.peg.404 | -
cytidine kinase (dATP:Cytidine) | Cytidine + dATP → CMP + dADP + H+ | cytosol | - | 525367.9.peg.404 | -
cytidine kinase (dGTP:Cytidine) | Cytidine + dGTP → CMP + dGDP + H+ | cytosol | - | 525367.9.peg.404 | -
cytidine kinase (dTTP:Cytidine) | Cytidine + dTTP → CMP + dTDP + H+ | cytosol | - | 525367.9.peg.404 | -
uridine kinase (GTP:Uridine) | GTP + Uridine → GDP + H+ + UMP | cytosol | 2.7.1.48 | 525367.9.peg.404 | -
Urik3 | ITP(3-) + Uridine → H+ + IDP(3-) + UMP | cytosol | 2.7.1.48 | 525367.9.peg.404 | -
uridine kinase (UTP:Uridine) | Uridine + UTP → H+ + UDP + UMP | cytosol | - | 525367.9.peg.404 | -
uridine kinase (dCTP:Uridine) | dCTP + Uridine → dCDP + H+ + UMP | cytosol | - | 525367.9.peg.404 | -
uridine kinase (dUTP:Uridine) | dUTP + Uridine → dUDP + H+ + UMP | cytosol | - | 525367.9.peg.404 | -
uridine kinase (dATP:Uridine) | dATP + Uridine → dADP + H+ + UMP | cytosol | - | 525367.9.peg.404 | -
uridine kinase (dGTP:Uridine) | dGTP + Uridine → dGDP + H+ + UMP | cytosol | - | 525367.9.peg.404 | -
uridine kinase (dTTP:Uridine) | dTTP + Uridine → dTDP + H+ + UMP | cytosol | - | 525367.9.peg.404 | -
yUMP synthetase | alpha-D-Ribose 5-phosphate + uracil ⇌ H2O + Pseudouridine 5-phosphate | cytosol | - | (525367.9.peg.1052 and 525367.9.peg.1695 and 525367.9.peg.651) or (525367.9.peg.1796 and 525367.9.peg.573) | -

Subsystem: Pyrimidine synthesis